Phenylpropanoid biosynthesis in Salmonella enterica subsp enterica serovar Enteritidis str SARB17
Subsystem of AGORA2 Salmonella enterica subsp enterica serovar Enteritidis str SARB17, a genome-scale metabolic model of Salmonella enterica subsp enterica serovar Enteritidis str SARB17, version 2.01. It holds 4 reactions and 2 genes.

1. Coniferyl aldehyde:NADP oxidoreductase (CALDHOR)
   Coniferaldehyde + H2O + NADP+ ⇌ Ferulate + 2 H+ + NADPH  (cytosol)
   Genes: SEEERB17_RS30610 or WP_000173208.1

2. Coniferyl aldehyde:NAD oxidoreductase (CALDOR)
   Coniferaldehyde + H2O + NAD+ ⇌ Ferulate + 2 H+ + NADH  (cytosol)
   Genes: WP_000173208.1 or SEEERB17_RS30610

3. sinapoyl aldehyde:NADP oxidoreductase (SALDOR)
   H2O + NADP+ + Sinapaldehyde ⇌ 2 H+ + NADPH + Sinapate  (cytosol)
   Genes: WP_000173208.1 or SEEERB17_RS30610

4. sinapoyl aldehyde:NAD oxidoreductase (SPLALDOR)
   H2O + NAD+ + Sinapaldehyde ⇌ 2 H+ + NADH + Sinapate  (cytosol)
   Genes: WP_000173208.1 or SEEERB17_RS30610